One subsystem of phaeogem Ectocarpus sp3 FEMALE, a genome-scale metabolic model of Ectocarpus: 3 reactions and 8 genes.

- CTP + D-ribitol 5-phosphate + H+ -> CDP-ribitol + diphosphate in the cytosol. CTP:D-ribitol-5-phosphate cytidylyltransferase, encoded by Ecto_sp3_F_contig6040_14009_1.
- choline + ATP -> H+ + phosphocholine + ADP in the cytosol. ATP:choline phosphotransferase, encoded by (Ecto_sp3_F_contig724_15366_1) or (Ecto_sp3_F_contig17466_4825_1) or (Ecto_sp3_F_contig3666_10203_1) or (Ecto_sp3_F_contig27709_8284_1 and Ecto_sp3_F_contig12967_2296_1).
- CTP + phosphocholine + H+ -> CDP-choline + diphosphate in the cytosol. CTP:choline-phosphate cytidylyltransferase, encoded by (Ecto_sp3_F_contig49_12324_1) or (Ecto_sp3_F_contig9231_17376_1).

Subsystem: type IV lipoteichoic acid biosynthesis (S. pneumoniae)